target_model_Cluster23_nrps (kaist-sbml/gem): Threonine and Lysine Metabolism
Organism: an organism or community that the file does not name
18 reactions and 57 genes.

1. 2-Oxoadipate:lipoamde 2-oxidoreductase(decarboxylating and acceptor-succinylating) (2OXOADOX)
   2-Oxoadipate + Coenzyme A + Nicotinamide adenine dinucleotide -> Glutaryl-CoA + Nicotinamide adenine dinucleotide - reduced + CO2  (cytoplasm)
   Genes: (SAP1_RS31105 and SAP1_RS15505) or (SAP1_RS03860 and SAP1_RS37835 and SAP1_RS31105) or SAP1_RS17345 or SAP1_RS31110 or SAP1_RS03860 or SAP1_RS11350

2. glutaryl-CoA dehydrogenase (citosol) (GLUTCOADHc), EC 1.3.8.6, 1.3.99.7
   Glutaryl-CoA + H+ + Flavin adenine dinucleotide oxidized -> Crotonoyl-CoA + Flavin adenine dinucleotide reduced + CO2  (cytoplasm)
   Genes: SAP1_RS35640 or SAP1_RS10125 or SAP1_RS20045 or SAP1_RS04105 or SAP1_RS27290 or SAP1_RS07235 or SAP1_RS33720 or SAP1_RS27315 or SAP1_RS34005 or SAP1_RS36710 or SAP1_RS25995

3. 3-hydroxyacyl-CoA dehydratase (3-hydroxybutanoyl-CoA) (ECOAH1), EC 4.2.1.150, 4.2.1.17, 4.2.1.55
   (S)-3-Hydroxybutanoyl-CoA <-> Crotonoyl-CoA + H2O  (cytoplasm)
   Genes: SAP1_RS08920 or SAP1_RS22615 or SAP1_RS34750 or SAP1_RS11750 or SAP1_RS10095 or SAP1_RS14965

4. aspartate kinase (ASPK), EC 2.7.2.4
   ATP + L-Aspartate <-> 4-Phospho-L-aspartate + ADP  (cytoplasm)
   Genes: SAP1_RS23635

5. aspartate-semialdehyde dehydrogenase (ASAD), EC 1.2.1.11
   L-Aspartate 4-semialdehyde + Phosphate + Nicotinamide adenine dinucleotide phosphate <-> Nicotinamide adenine dinucleotide phosphate - reduced + 4-Phospho-L-aspartate + H+  (cytoplasm)
   Genes: SAP1_RS23640 or SAP1_RS27920

6. homoserine dehydrogenase (NADPH) (HSDy), EC 1.1.1.3
   Nicotinamide adenine dinucleotide phosphate + L-Homoserine <-> L-Aspartate 4-semialdehyde + H+ + Nicotinamide adenine dinucleotide phosphate - reduced  (cytoplasm)
   Genes: SCO0420 or SAP1_RS15205

7. dihydrodipicolinate synthase (DHDPS)
   Pyruvate + L-Aspartate 4-semialdehyde -> 2,3-Dihydrodipicolinate + H+ + 2 H2O  (cytoplasm)
   Genes: SAP1_RS32830 or SAP1_RS13170 or SAP1_RS32715

8. dihydrodipicolinate reductase (NADPH) (DHDPRy), EC 1.3.1.26
   2,3-Dihydrodipicolinate + Nicotinamide adenine dinucleotide phosphate - reduced + H+ -> Nicotinamide adenine dinucleotide phosphate + 2,3,4,5-Tetrahydrodipicolinate  (cytoplasm)
   Genes: SAP1_RS13195

9. tetrahydrodipicolinate succinylase (THDPS), EC 2.3.1.117
   Succinyl-CoA + H2O + 2,3,4,5-Tetrahydrodipicolinate -> Coenzyme A + N-Succinyl-2-L-amino-6-oxoheptanedioate  (cytoplasm)
   Genes: SAP1_RS32690

10. succinyldiaminopimelate transaminase (SDPTA), EC 2.6.1.17
   2-Oxoglutarate + N-Succinyl-LL-2,6-diaminoheptanedioate <-> L-Glutamate + N-Succinyl-2-L-amino-6-oxoheptanedioate  (cytoplasm)
   Genes: SAP1_RS11990 or SAP1_RS10325 or SAP1_RS36625 or SAP1_RS17755 or SAP1_RS13505 or SAP1_RS12905 or SAP1_RS34840 or SAP1_RS08745 or SAP1_RS32985 or SAP1_RS13645 or SAP1_RS36875

11. homoserine kinase (HSK), EC 2.7.1.39
   L-Homoserine + ATP -> O-Phospho-L-homoserine + ADP + H+  (cytoplasm)
   Genes: SAP1_RS15195

12. threonine synthase (THRS), EC 4.2.3.1
   O-Phospho-L-homoserine + H2O -> L-Threonine + Phosphate  (cytoplasm)
   Genes: SAP1_RS15200 or SAP1_RS20380

13. Threonine aldolase (THRAi)
   L-Threonine -> Acetaldehyde + Glycine  (cytoplasm)
   Genes: SAP1_RS07935 or SAP1_RS14495 or SAP1_RS17750 or SAP1_RS15155

14. succinyl-diaminopimelate desuccinylase (SDPDS), EC 3.5.1.18
   H2O + N-Succinyl-LL-2,6-diaminoheptanedioate -> LL-2,6-Diaminoheptanedioate + Succinate  (cytoplasm)
   Genes: SAP1_RS16255

15. diaminopimelate epimerase (DAPE), EC 5.1.1.7
   LL-2,6-Diaminoheptanedioate <-> meso-2,6-Diaminoheptanedioate  (cytoplasm)
   Genes: SAP1_RS12935

16. diaminopimelate decarboxylase (DAPDC), EC 4.1.1.20
   H+ + meso-2,6-Diaminoheptanedioate -> CO2 + L-Lysine  (cytoplasm)
   Genes: SAP1_RS15210 or SAP1_RS05090

17. lysine decarboxylase (LYSDC), EC 4.1.1.18
   L-Lysine + H+ -> CO2 + 1,5-Diaminopentane  (cytoplasm)
   Genes: SCO7311

18. L-allo-Threonine Aldolase (THRA2i)
   L-Allo-threonine -> Acetaldehyde + Glycine  (cytoplasm)
   Genes: SAP1_RS07935 or SAP1_RS14495 or SAP1_RS17750 or SAP1_RS15155

Genes: SAP1_RS31105, SAP1_RS15505, SAP1_RS03860, SAP1_RS37835, SAP1_RS17345, SAP1_RS31110, SAP1_RS11350, SAP1_RS23640, SAP1_RS27920, SAP1_RS23635, SAP1_RS15210, SAP1_RS05090, SAP1_RS12935, SAP1_RS13195, SAP1_RS32830, SAP1_RS13170, SAP1_RS32715, SAP1_RS08920, SAP1_RS22615, SAP1_RS34750, SAP1_RS11750, SAP1_RS10095, SAP1_RS14965, SAP1_RS35640, SAP1_RS10125, SAP1_RS20045, SAP1_RS04105, SAP1_RS27290, SAP1_RS07235, SAP1_RS33720, SAP1_RS27315, SAP1_RS34005, SAP1_RS36710, SAP1_RS25995, SCO0420, SAP1_RS15205, SAP1_RS15195, SCO7311, SAP1_RS16255, SAP1_RS11990, SAP1_RS10325, SAP1_RS36625, SAP1_RS17755, SAP1_RS13505, SAP1_RS12905, SAP1_RS34840, SAP1_RS08745, SAP1_RS32985, SAP1_RS13645, SAP1_RS36875, SAP1_RS32690, SAP1_RS07935, SAP1_RS14495, SAP1_RS17750, SAP1_RS15155, SAP1_RS15200, SAP1_RS20380